Transporters pathway in Toxoplasma gondii ME49
Subsystem of model_tgondii_dss (BioSystemsUM/merlinv4_paper), a genome-scale metabolic model of Toxoplasma gondii ME49. It holds 126 reactions and 24 genes.

- S-Adenosyl-L-methionine [outside] + H+ [outside] → H+ [inside] + S-Adenosyl-L-methionine [inside]. 1.0 S-Adenosyl-L-methionine (out) + 1.0 H+ (out) => 1.0 S-Adenosyl-L-methionine (in) + 1.0 H+ (in), encoded by TGME49_225140 or TGME49_236020 or TGME49_260220.
- alpha-D-Glucose [outside] → alpha-D-Glucose [inside]. 1.0 alpha-D-Glucose (out) => 1.0 alpha-D-Glucose (in), encoded by GT1 [TGME49_214320].
- Cyanide ion [inside] ⇌ Cyanide ion [outside]. 1.0 Cyanide ion (in) <=> 1.0 Cyanide ion (out), encoded by TGME49_251780 or TGME49_311720 or HSP70 [TGME49_273760].
- D-Galactose [outside] → D-Galactose [inside]. 1.0 D-Galactose (out) => 1.0 D-Galactose (in), encoded by GT1 [TGME49_214320].
- H2O [inside] + H+ [inside] + ATP [inside] + 4-Hydroxy-3-polyprenylbenzoate [outside] → ADP [inside] + H+ [outside] + 4-Hydroxy-3-polyprenylbenzoate [inside] + Orthophosphate [inside]. 1.0 H2O (in) + 1.0 ATP (in) + 1.0 4-Hydroxy-3-polyprenylbenzoate (out) + 1.0 H+ (in) => 1.0 ADP (in) + 1.0 4-Hydroxy-3-polyprenylbenzoate (in) + 1.0 Orthophosphate (in) + 1.0 H+ (out), encoded by TGME49_224190.
- Deoxyinosine [outside] → Deoxyinosine [inside]. 1.0 Deoxyinosine (out) => 1.0 Deoxyinosine (in), encoded by TGME49_244440 or TGME49_233130.
- 7,8-Dihydrobiopterin [outside] + H+ [outside] → H+ [inside] + 7,8-Dihydrobiopterin [inside]. 1.0 7,8-Dihydrobiopterin (out) + 1.0 H+ (out) => 1.0 7,8-Dihydrobiopterin (in) + 1.0 H+ (in), encoded by TGME49_225140 or TGME49_236020 or TGME49_260220.
- Pyruvate [outside] ⇌ Pyruvate [inside]. 1.0 Pyruvate (out) <=> 1.0 Pyruvate (in), encoded by TGME49_204370.
- Inosine [outside] → Inosine [inside]. 1.0 Inosine (out) => 1.0 Inosine (in), encoded by TGME49_244440 or TGME49_233130.
- Diphosphate [inside] ⇌ Diphosphate [outside]. 1.0 Diphosphate (in) <=> 1.0 Diphosphate (out), encoded by TGME49_251780 or TGME49_311720 or HSP70 [TGME49_273760].
- Thymidine [outside] → Thymidine [inside]. 1.0 Thymidine (out) => 1.0 Thymidine (in), encoded by TGME49_244440 or TGME49_233130.
- Glycine [inside] + H+ [inside] → H+ [outside] + Glycine [outside]. 1.0 Glycine (in) + 1.0 H+ (in) => 1.0 Glycine (out) + 1.0 H+ (out), encoded by TGME49_227580.
- Cytidine [outside] → Cytidine [inside]. 1.0 Cytidine (out) => 1.0 Cytidine (in), encoded by TGME49_244440 or TGME49_233130.
- Adenosine [outside] → Adenosine [inside]. 1.0 Adenosine (out) => 1.0 Adenosine (in), encoded by TGME49_244440 or TGME49_233130.
- Halide [inside] ⇌ Halide [outside]. 1.0 Halide (in) <=> 1.0 Halide (out), encoded by TGME49_251780 or TGME49_311720 or HSP70 [TGME49_273760].
- P1,P3-Bis(5'-adenosyl) triphosphate [outside] → P1,P3-Bis(5'-adenosyl) triphosphate [inside]. 1.0 P1,P3-Bis(5'-adenosyl) triphosphate (out) => 1.0 P1,P3-Bis(5'-adenosyl) triphosphate (in), encoded by TGME49_244440 or TGME49_233130.
- 3-Keto-beta-D-galactose [outside] → 3-Keto-beta-D-galactose [inside]. 1.0 3-Keto-beta-D-galactose (out) => 1.0 3-Keto-beta-D-galactose (in), encoded by GT1 [TGME49_214320].
- H2O [inside] + ATP [inside] + Long-chain fatty acid [outside] → Long-chain fatty acid [inside] + ADP [inside] + Orthophosphate [inside]. 1.0 H2O (in) + 1.0 Long-chain fatty acid (out) + 1.0 ATP (in) => 1.0 Long-chain fatty acid (in) + 1.0 ADP (in) + 1.0 Orthophosphate (in), encoded by TGME49_239020 or ABCB1 [TGME49_260310].
- Selenite [inside] ⇌ Selenite [outside]. 1.0 Selenite (in) <=> 1.0 Selenite (out), encoded by TGME49_251780 or TGME49_311720 or HSP70 [TGME49_273760].
- H2O [inside] + ATP [inside] + 3',5'-Cyclic AMP [inside] → ADP [inside] + 3',5'-Cyclic AMP [outside] + Orthophosphate [inside]. 1.0 H2O (in) + 1.0 3',5'-Cyclic AMP (in) + 1.0 ATP (in) => 1.0 3',5'-Cyclic AMP (out) + 1.0 ADP (in) + 1.0 Orthophosphate (in), encoded by TGME49_239020 or ABCB1 [TGME49_260310].
- D-Mannose [outside] → D-Mannose [inside]. 1.0 D-Mannose (out) => 1.0 D-Mannose (in), encoded by GT1 [TGME49_214320].
- H2O [inside] + H+ [inside] + ATP [inside] → ADP [inside] + H+ [outside] + Orthophosphate [inside]. 1.0 H2O (in) + 1.0 ATP (in) + 1.0 H+ (in) => 1.0 ADP (in) + 1.0 Orthophosphate (in) + 1.0 H+ (out), encoded by TGME49_284598 or TGME49_284602.
- 2-Oxoglutarate [outside] + Citrate [inside] → 2-Oxoglutarate [inside] + Citrate [outside]. 1.0 Citrate (in) + 1.0 2-Oxoglutarate (out) => 1.0 2-Oxoglutarate (in) + 1.0 Citrate (out), encoded by TGME49_249702.
- Dihydrobiopterin [outside] + H+ [outside] → H+ [inside] + Dihydrobiopterin [inside]. 1.0 Dihydrobiopterin (out) + 1.0 H+ (out) => 1.0 Dihydrobiopterin (in) + 1.0 H+ (in), encoded by TGME49_225140 or TGME49_236020 or TGME49_260220.
- D-Glucose [outside] → D-Glucose [inside]. 1.0 D-Glucose (out) => 1.0 D-Glucose (in), encoded by GT1 [TGME49_214320].
- Guanosine [outside] → Guanosine [inside]. 1.0 Guanosine (out) => 1.0 Guanosine (in), encoded by TGME49_244440 or TGME49_233130.
- H+ [outside] + Adenine [inside] ⇌ H+ [inside] + Adenine [outside]. 1.0 Adenine (in) + 1.0 H+ (out) <=> 1.0 H+ (in) + 1.0 Adenine (out), encoded by TGME49_249900.
- Nitrate [inside] ⇌ Nitrate [outside]. 1.0 Nitrate (in) <=> 1.0 Nitrate (out), encoded by TGME49_251780 or TGME49_311720 or HSP70 [TGME49_273760].
- Sulfate [inside] ⇌ Sulfate [outside]. 1.0 Sulfate (in) <=> 1.0 Sulfate (out), encoded by TGME49_251780 or TGME49_311720 or HSP70 [TGME49_273760].
- Deoxyuridine [outside] → Deoxyuridine [inside]. 1.0 Deoxyuridine (out) => 1.0 Deoxyuridine (in), encoded by TGME49_244440 or TGME49_233130.
- D-Fructose [outside] → D-Fructose [inside]. 1.0 D-Fructose (out) => 1.0 D-Fructose (in), encoded by GT1 [TGME49_214320].
- HCO3- [inside] ⇌ HCO3- [outside]. 1.0 HCO3- (in) <=> 1.0 HCO3- (out), encoded by TGME49_251780 or TGME49_311720 or HSP70 [TGME49_273760].
- Fumarate [outside] + Citrate [inside] → Fumarate [inside] + Citrate [outside]. 1.0 Citrate (in) + 1.0 Fumarate (out) => 1.0 Fumarate (in) + 1.0 Citrate (out), encoded by TGME49_249702.
- Tetrahydrobiopterin [outside] + H+ [outside] → H+ [inside] + Tetrahydrobiopterin [inside]. 1.0 Tetrahydrobiopterin (out) + 1.0 H+ (out) => 1.0 Tetrahydrobiopterin (in) + 1.0 H+ (in), encoded by TGME49_225140 or TGME49_236020 or TGME49_260220.
- Uridine [outside] → Uridine [inside]. 1.0 Uridine (out) => 1.0 Uridine (in), encoded by TGME49_244440 or TGME49_233130.
- H2O [inside] + H+ [inside] + ATP [inside] + N-Acylsphingosine [outside] → ADP [inside] + H+ [outside] + Orthophosphate [inside] + N-Acylsphingosine [inside]. 1.0 H2O (in) + 1.0 ATP (in) + 1.0 H+ (in) + 1.0 N-Acylsphingosine (out) => 1.0 N-Acylsphingosine (in) + 1.0 ADP (in) + 1.0 Orthophosphate (in) + 1.0 H+ (out), encoded by TGME49_224190.
- Deoxycytidine [outside] → Deoxycytidine [inside]. 1.0 Deoxycytidine (out) => 1.0 Deoxycytidine (in), encoded by TGME49_244440 or TGME49_233130.
- Selenate [inside] ⇌ Selenate [outside]. 1.0 Selenate (in) <=> 1.0 Selenate (out), encoded by TGME49_251780 or TGME49_311720 or HSP70 [TGME49_273760].
- NADP+ [inside] + NADH [inside] + H+ [outside] ⇌ H+ [inside] + NAD+ [inside] + NADPH [inside]. 1.0 NADH (in) + 1.0 NADP+ (in) + 1.0 H+ (out) <=> 1.0 NADPH (in) + 1.0 NAD+ (in) + 1.0 H+ (in), encoded by TGME49_318650.
- Deoxyguanosine [outside] → Deoxyguanosine [inside]. 1.0 Deoxyguanosine (out) => 1.0 Deoxyguanosine (in), encoded by TGME49_244440 or TGME49_233130.
- H2O [inside] + H+ [inside] + ATP [inside] + Sphingomyelin [outside] → ADP [inside] + H+ [outside] + Sphingomyelin [inside] + Orthophosphate [inside]. 1.0 H2O (in) + 1.0 Sphingomyelin (out) + 1.0 ATP (in) + 1.0 H+ (in) => 1.0 Sphingomyelin (in) + 1.0 ADP (in) + 1.0 Orthophosphate (in) + 1.0 H+ (out), encoded by TGME49_224190.
- Deoxyadenosine [outside] → Deoxyadenosine [inside]. 1.0 Deoxyadenosine (out) => 1.0 Deoxyadenosine (in), encoded by TGME49_244440 or TGME49_233130.
- Nitrite [inside] ⇌ Nitrite [outside]. 1.0 Nitrite (in) <=> 1.0 Nitrite (out), encoded by TGME49_251780 or TGME49_311720 or HSP70 [TGME49_273760].
- beta-D-Glucose [outside] → beta-D-Glucose [inside]. 1.0 beta-D-Glucose (out) => 1.0 beta-D-Glucose (in), encoded by GT1 [TGME49_214320].
- Superoxide [inside] ⇌ Superoxide [outside]. 1.0 Superoxide (in) <=> 1.0 Superoxide (out), encoded by TGME49_251780 or TGME49_311720 or HSP70 [TGME49_273760].
- Orthophosphate [inside] ⇌ Orthophosphate [outside]. 1.0 Orthophosphate (in) <=> 1.0 Orthophosphate (out), encoded by TGME49_251780 or TGME49_311720 or HSP70 [TGME49_273760].
- Hydrogen sulfide [inside] ⇌ Hydrogen sulfide [outside]. 1.0 Hydrogen sulfide (in) <=> 1.0 Hydrogen sulfide (out), encoded by TGME49_251780 or TGME49_311720 or HSP70 [TGME49_273760].
- Triphosphate [inside] ⇌ Triphosphate [outside]. 1.0 Triphosphate (in) <=> 1.0 Triphosphate (out), encoded by TGME49_251780 or TGME49_311720 or HSP70 [TGME49_273760].
- Xanthosine [outside] → Xanthosine [inside]. 1.0 Xanthosine (out) => 1.0 Xanthosine (in), encoded by TGME49_244440 or TGME49_233130.
- H+ [inside] + 4-Aminobutanoate [inside] → H+ [outside] + 4-Aminobutanoate [outside]. 1.0 H+ (in) + 1.0 4-Aminobutanoate (in) => 1.0 4-Aminobutanoate (out) + 1.0 H+ (out), encoded by TGME49_227580.
- Thiosulfate [inside] ⇌ Thiosulfate [outside]. 1.0 Thiosulfate (in) <=> 1.0 Thiosulfate (out), encoded by TGME49_251780 or TGME49_311720 or HSP70 [TGME49_273760].
- H2O [inside] + 10-Deoxymethynolide [outside] + ATP [inside] → ADP [inside] + Orthophosphate [inside] + 10-Deoxymethynolide [inside]. 1.0 H2O (in) + 1.0 10-Deoxymethynolide (out) + 1.0 ATP (in) => 1.0 10-Deoxymethynolide (in) + 1.0 ADP (in) + 1.0 Orthophosphate (in), encoded by TGME49_239020 or ABCB1 [TGME49_260310].
- H2O [inside] + ATP [inside] + 10-Deoxymethynolide [inside] → 10-Deoxymethynolide [outside] + ADP [inside] + Orthophosphate [inside]. 1.0 H2O (in) + 1.0 10-Deoxymethynolide (in) + 1.0 ATP (in) => 1.0 10-Deoxymethynolide (out) + 1.0 ADP (in) + 1.0 Orthophosphate (in), encoded by TGME49_239020 or ABCB1 [TGME49_260310].
- H2O [inside] + ATP [inside] + Lipid hydroperoxide [inside] → ADP [inside] + Orthophosphate [inside] + Lipid hydroperoxide [outside]. 1.0 H2O (in) + 1.0 ATP (in) + 1.0 Lipid hydroperoxide (in) => 1.0 Lipid hydroperoxide (out) + 1.0 ADP (in) + 1.0 Orthophosphate (in), encoded by TGME49_239020 or ABCB1 [TGME49_260310].
- H2O [inside] + ATP [inside] + Lipid hydroperoxide [outside] → ADP [inside] + Orthophosphate [inside] + Lipid hydroperoxide [inside]. 1.0 H2O (in) + 1.0 ATP (in) + 1.0 Lipid hydroperoxide (out) => 1.0 ADP (in) + 1.0 Lipid hydroperoxide (in) + 1.0 Orthophosphate (in), encoded by TGME49_239020 or ABCB1 [TGME49_260310].
- H2O [inside] + 1-Organyl-2-lyso-sn-glycero-3-phosphocholine [outside] + ATP [inside] → ADP [inside] + Orthophosphate [inside] + 1-Organyl-2-lyso-sn-glycero-3-phosphocholine [inside]. 1.0 H2O (in) + 1.0 1-Organyl-2-lyso-sn-glycero-3-phosphocholine (out) + 1.0 ATP (in) => 1.0 ADP (in) + 1.0 Orthophosphate (in) + 1.0 1-Organyl-2-lyso-sn-glycero-3-phosphocholine (in), encoded by TGME49_239020 or ABCB1 [TGME49_260310].
- H2O [inside] + ATP [inside] + 1-Organyl-2-lyso-sn-glycero-3-phosphocholine [inside] → 1-Organyl-2-lyso-sn-glycero-3-phosphocholine [outside] + ADP [inside] + Orthophosphate [inside]. 1.0 H2O (in) + 1.0 ATP (in) + 1.0 1-Organyl-2-lyso-sn-glycero-3-phosphocholine (in) => 1.0 1-Organyl-2-lyso-sn-glycero-3-phosphocholine (out) + 1.0 ADP (in) + 1.0 Orthophosphate (in), encoded by TGME49_239020 or ABCB1 [TGME49_260310].
- H2O [inside] + ATP [inside] + 2-Acetyl-1-alkyl-sn-glycero-3-phosphocholine [outside] → 2-Acetyl-1-alkyl-sn-glycero-3-phosphocholine [inside] + ADP [inside] + Orthophosphate [inside]. 1.0 H2O (in) + 1.0 2-Acetyl-1-alkyl-sn-glycero-3-phosphocholine (out) + 1.0 ATP (in) => 1.0 2-Acetyl-1-alkyl-sn-glycero-3-phosphocholine (in) + 1.0 ADP (in) + 1.0 Orthophosphate (in), encoded by TGME49_239020 or ABCB1 [TGME49_260310].
- H2O [inside] + 2-Acetyl-1-alkyl-sn-glycero-3-phosphocholine [inside] + ATP [inside] → ADP [inside] + Orthophosphate [inside] + 2-Acetyl-1-alkyl-sn-glycero-3-phosphocholine [outside]. 1.0 H2O (in) + 1.0 2-Acetyl-1-alkyl-sn-glycero-3-phosphocholine (in) + 1.0 ATP (in) => 1.0 2-Acetyl-1-alkyl-sn-glycero-3-phosphocholine (out) + 1.0 ADP (in) + 1.0 Orthophosphate (in), encoded by TGME49_239020 or ABCB1 [TGME49_260310].
- H2O [inside] + ATP [inside] + (9Z,15Z)-(13S)-12,13-Epoxyoctadeca-9,11,15-trienoic acid [outside] → ADP [inside] + Orthophosphate [inside] + (9Z,15Z)-(13S)-12,13-Epoxyoctadeca-9,11,15-trienoic acid [inside]. 1.0 H2O (in) + 1.0 ATP (in) + 1.0 (9Z,15Z)-(13S)-12,13-Epoxyoctadeca-9,11,15-trienoic acid (out) => 1.0 (9Z,15Z)-(13S)-12,13-Epoxyoctadeca-9,11,15-trienoic acid (in) + 1.0 ADP (in) + 1.0 Orthophosphate (in), encoded by TGME49_239020 or ABCB1 [TGME49_260310].
- H2O [inside] + ATP [inside] + (9Z,15Z)-(13S)-12,13-Epoxyoctadeca-9,11,15-trienoic acid [inside] → ADP [inside] + (9Z,15Z)-(13S)-12,13-Epoxyoctadeca-9,11,15-trienoic acid [outside] + Orthophosphate [inside]. 1.0 H2O (in) + 1.0 (9Z,15Z)-(13S)-12,13-Epoxyoctadeca-9,11,15-trienoic acid (in) + 1.0 ATP (in) => 1.0 ADP (in) + 1.0 Orthophosphate (in) + 1.0 (9Z,15Z)-(13S)-12,13-Epoxyoctadeca-9,11,15-trienoic acid (out), encoded by TGME49_239020 or ABCB1 [TGME49_260310].
- H2O [inside] + ATP [inside] + alpha-Hydroxy fatty acid [inside] → ADP [inside] + Orthophosphate [inside] + alpha-Hydroxy fatty acid [outside]. 1.0 H2O (in) + 1.0 ATP (in) + 1.0 alpha-Hydroxy fatty acid (in) => 1.0 ADP (in) + 1.0 Orthophosphate (in) + 1.0 alpha-Hydroxy fatty acid (out), encoded by TGME49_239020 or ABCB1 [TGME49_260310].
- H2O [inside] + ATP [inside] + alpha-Hydroxy fatty acid [outside] → ADP [inside] + Orthophosphate [inside] + alpha-Hydroxy fatty acid [inside]. 1.0 H2O (in) + 1.0 ATP (in) + 1.0 alpha-Hydroxy fatty acid (out) => 1.0 ADP (in) + 1.0 Orthophosphate (in) + 1.0 alpha-Hydroxy fatty acid (in), encoded by TGME49_239020 or ABCB1 [TGME49_260310].
- H2O [inside] + ATP [inside] + Octanoic acid [inside] → ADP [inside] + Octanoic acid [outside] + Orthophosphate [inside]. 1.0 H2O (in) + 1.0 ATP (in) + 1.0 Octanoic acid (in) => 1.0 ADP (in) + 1.0 Orthophosphate (in) + 1.0 Octanoic acid (out), encoded by TGME49_239020 or ABCB1 [TGME49_260310].
- H2O [inside] + ATP [inside] + Octanoic acid [outside] → ADP [inside] + Octanoic acid [inside] + Orthophosphate [inside]. 1.0 H2O (in) + 1.0 ATP (in) + 1.0 Octanoic acid (out) => 1.0 ADP (in) + 1.0 Orthophosphate (in) + 1.0 Octanoic acid (in), encoded by TGME49_239020 or ABCB1 [TGME49_260310].
- Fe2+ [outside] → Fe2+ [inside]. 1.0 Fe2+ (out) => 1.0 Fe2+ (in), encoded by TGME49_203030.
- Fe2+ [inside] ⇌ Fe2+ [outside]. 1.0 Fe2+ (in) <=> 1.0 Fe2+ (out), encoded by TGME49_251780 or TGME49_311720 or HSP70 [TGME49_273760].
- Carnosine [outside] → Carnosine [inside]. 1.0 Carnosine (out) => 1.0 Carnosine (in), encoded by TGME49_215940.
- Carnosine [inside] → Carnosine [outside]. 1.0 Carnosine (in) => 1.0 Carnosine (out), encoded by TGME49_215940.
- H2O [inside] + ATP [inside] + Carnosine [outside] → Carnosine [inside] + ADP [inside] + Orthophosphate [inside]. 1.0 H2O (in) + 1.0 ATP (in) + 1.0 Carnosine (out) => 1.0 Carnosine (in) + 1.0 ADP (in) + 1.0 Orthophosphate (in), encoded by TGME49_239020 or ABCB1 [TGME49_260310].
- Carnosine [inside] + H2O [inside] + ATP [inside] → ADP [inside] + Orthophosphate [inside] + Carnosine [outside]. 1.0 H2O (in) + 1.0 Carnosine (in) + 1.0 ATP (in) => 1.0 Carnosine (out) + 1.0 ADP (in) + 1.0 Orthophosphate (in), encoded by TGME49_239020 or ABCB1 [TGME49_260310].
- H2O [inside] + ATP [inside] + Hexadecanoic acid [inside] → ADP [inside] + Orthophosphate [inside] + Hexadecanoic acid [outside]. 1.0 H2O (in) + 1.0 ATP (in) + 1.0 Hexadecanoic acid (in) => 1.0 Hexadecanoic acid (out) + 1.0 ADP (in) + 1.0 Orthophosphate (in), encoded by TGME49_239020 or ABCB1 [TGME49_260310].
- H2O [inside] + ATP [inside] + Hexadecanoic acid [outside] → ADP [inside] + Orthophosphate [inside] + Hexadecanoic acid [inside]. 1.0 H2O (in) + 1.0 Hexadecanoic acid (out) + 1.0 ATP (in) => 1.0 Hexadecanoic acid (in) + 1.0 ADP (in) + 1.0 Orthophosphate (in), encoded by TGME49_239020 or ABCB1 [TGME49_260310].
- Succinate [inside] + Fumarate [outside] → Succinate [outside] + Fumarate [inside]. 1.0 Fumarate (out) + 1.0 Succinate (in) => 1.0 Fumarate (in) + 1.0 Succinate (out), encoded by TGME49_249702.
- Succinate [outside] + Citrate [inside] → Succinate [inside] + Citrate [outside]. 1.0 Citrate (in) + 1.0 Succinate (out) => 1.0 Succinate (in) + 1.0 Citrate (out), encoded by TGME49_249702.
- H2O [inside] + ATP [inside] + Farnesoic acid [inside] → ADP [inside] + Orthophosphate [inside] + Farnesoic acid [outside]. 1.0 H2O (in) + 1.0 Farnesoic acid (in) + 1.0 ATP (in) => 1.0 Farnesoic acid (out) + 1.0 ADP (in) + 1.0 Orthophosphate (in), encoded by TGME49_239020 or ABCB1 [TGME49_260310].
- H2O [inside] + ATP [inside] + Farnesoic acid [outside] → ADP [inside] + Farnesoic acid [inside] + Orthophosphate [inside]. 1.0 H2O (in) + 1.0 Farnesoic acid (out) + 1.0 ATP (in) => 1.0 Farnesoic acid (in) + 1.0 ADP (in) + 1.0 Orthophosphate (in), encoded by TGME49_239020 or ABCB1 [TGME49_260310].
- H2O [inside] + ATP [inside] + beta-Alanyl-N(pi)-methyl-L-histidine [inside] → beta-Alanyl-N(pi)-methyl-L-histidine [outside] + ADP [inside] + Orthophosphate [inside]. 1.0 H2O (in) + 1.0 beta-Alanyl-N(pi)-methyl-L-histidine (in) + 1.0 ATP (in) => 1.0 ADP (in) + 1.0 Orthophosphate (in) + 1.0 beta-Alanyl-N(pi)-methyl-L-histidine (out), encoded by TGME49_239020 or ABCB1 [TGME49_260310].
- beta-Alanyl-N(pi)-methyl-L-histidine [outside] → beta-Alanyl-N(pi)-methyl-L-histidine [inside]. 1.0 beta-Alanyl-N(pi)-methyl-L-histidine (out) => 1.0 beta-Alanyl-N(pi)-methyl-L-histidine (in), encoded by TGME49_215940.
- beta-Alanyl-N(pi)-methyl-L-histidine [inside] → beta-Alanyl-N(pi)-methyl-L-histidine [outside]. 1.0 beta-Alanyl-N(pi)-methyl-L-histidine (in) => 1.0 beta-Alanyl-N(pi)-methyl-L-histidine (out), encoded by TGME49_215940.
- H2O [inside] + beta-Alanyl-N(pi)-methyl-L-histidine [outside] + ATP [inside] → ADP [inside] + Orthophosphate [inside] + beta-Alanyl-N(pi)-methyl-L-histidine [inside]. 1.0 H2O (in) + 1.0 ATP (in) + 1.0 beta-Alanyl-N(pi)-methyl-L-histidine (out) => 1.0 beta-Alanyl-N(pi)-methyl-L-histidine (in) + 1.0 ADP (in) + 1.0 Orthophosphate (in), encoded by TGME49_239020 or ABCB1 [TGME49_260310].
- H2O [inside] + (9Z,12Z,15Z)-Octadecatrienoic acid [inside] + ATP [inside] → ADP [inside] + (9Z,12Z,15Z)-Octadecatrienoic acid [outside] + Orthophosphate [inside]. 1.0 H2O (in) + 1.0 ATP (in) + 1.0 (9Z,12Z,15Z)-Octadecatrienoic acid (in) => 1.0 ADP (in) + 1.0 (9Z,12Z,15Z)-Octadecatrienoic acid (out) + 1.0 Orthophosphate (in), encoded by TGME49_239020 or ABCB1 [TGME49_260310].
- H2O [inside] + ATP [inside] + (9Z,12Z,15Z)-Octadecatrienoic acid [outside] → ADP [inside] + (9Z,12Z,15Z)-Octadecatrienoic acid [inside] + Orthophosphate [inside]. 1.0 H2O (in) + 1.0 ATP (in) + 1.0 (9Z,12Z,15Z)-Octadecatrienoic acid (out) => 1.0 (9Z,12Z,15Z)-Octadecatrienoic acid (in) + 1.0 ADP (in) + 1.0 Orthophosphate (in), encoded by TGME49_239020 or ABCB1 [TGME49_260310].
- H2O [inside] + ATP [inside] + Indole-3-acetate [outside] → ADP [inside] + Orthophosphate [inside] + Indole-3-acetate [inside]. 1.0 H2O (in) + 1.0 ATP (in) + 1.0 Indole-3-acetate (out) => 1.0 ADP (in) + 1.0 Indole-3-acetate (in) + 1.0 Orthophosphate (in), encoded by TGME49_239020 or ABCB1 [TGME49_260310].
- H2O [inside] + ATP [inside] + Indole-3-acetate [inside] → ADP [inside] + Orthophosphate [inside] + Indole-3-acetate [outside]. 1.0 H2O (in) + 1.0 ATP (in) + 1.0 Indole-3-acetate (in) => 1.0 ADP (in) + 1.0 Orthophosphate (in) + 1.0 Indole-3-acetate (out), encoded by TGME49_239020 or ABCB1 [TGME49_260310].
- H2O [inside] + gamma-L-Glutamyl-L-cysteine [inside] + ATP [inside] → gamma-L-Glutamyl-L-cysteine [outside] + ADP [inside] + Orthophosphate [inside]. 1.0 H2O (in) + 1.0 gamma-L-Glutamyl-L-cysteine (in) + 1.0 ATP (in) => 1.0 gamma-L-Glutamyl-L-cysteine (out) + 1.0 ADP (in) + 1.0 Orthophosphate (in), encoded by TGME49_239020 or ABCB1 [TGME49_260310].
- gamma-L-Glutamyl-L-cysteine [outside] → gamma-L-Glutamyl-L-cysteine [inside]. 1.0 gamma-L-Glutamyl-L-cysteine (out) => 1.0 gamma-L-Glutamyl-L-cysteine (in), encoded by TGME49_215940.
- gamma-L-Glutamyl-L-cysteine [inside] → gamma-L-Glutamyl-L-cysteine [outside]. 1.0 gamma-L-Glutamyl-L-cysteine (in) => 1.0 gamma-L-Glutamyl-L-cysteine (out), encoded by TGME49_215940.
- H2O [inside] + gamma-L-Glutamyl-L-cysteine [outside] + ATP [inside] → ADP [inside] + gamma-L-Glutamyl-L-cysteine [inside] + Orthophosphate [inside]. 1.0 H2O (in) + 1.0 gamma-L-Glutamyl-L-cysteine (out) + 1.0 ATP (in) => 1.0 gamma-L-Glutamyl-L-cysteine (in) + 1.0 ADP (in) + 1.0 Orthophosphate (in), encoded by TGME49_239020 or ABCB1 [TGME49_260310].
- Acetyl-CoA [inside] → Acetyl-CoA [outside]. 1.0 Acetyl-CoA (in) => 1.0 Acetyl-CoA (out), encoded by TGME49_215940.
- Acetyl-CoA [outside] → Acetyl-CoA [inside]. 1.0 Acetyl-CoA (out) => 1.0 Acetyl-CoA (in), encoded by TGME49_215940.
- H2O [inside] + ATP [inside] + 1-Radyl-2-acyl-sn-glycero-3-phosphocholine [inside] → ADP [inside] + 1-Radyl-2-acyl-sn-glycero-3-phosphocholine [outside] + Orthophosphate [inside]. 1.0 H2O (in) + 1.0 ATP (in) + 1.0 1-Radyl-2-acyl-sn-glycero-3-phosphocholine (in) => 1.0 ADP (in) + 1.0 Orthophosphate (in) + 1.0 1-Radyl-2-acyl-sn-glycero-3-phosphocholine (out), encoded by TGME49_239020 or ABCB1 [TGME49_260310].
- H2O [inside] + ATP [inside] + 1-Radyl-2-acyl-sn-glycero-3-phosphocholine [outside] → ADP [inside] + 1-Radyl-2-acyl-sn-glycero-3-phosphocholine [inside] + Orthophosphate [inside]. 1.0 H2O (in) + 1.0 ATP (in) + 1.0 1-Radyl-2-acyl-sn-glycero-3-phosphocholine (out) => 1.0 ADP (in) + 1.0 Orthophosphate (in) + 1.0 1-Radyl-2-acyl-sn-glycero-3-phosphocholine (in), encoded by TGME49_239020 or ABCB1 [TGME49_260310].
- H2O [inside] + ATP [inside] + Phytanate [outside] → Phytanate [inside] + ADP [inside] + Orthophosphate [inside]. 1.0 H2O (in) + 1.0 ATP (in) + 1.0 Phytanate (out) => 1.0 Phytanate (in) + 1.0 ADP (in) + 1.0 Orthophosphate (in), encoded by TGME49_239020 or ABCB1 [TGME49_260310].
- Phytanate [inside] + H2O [inside] + ATP [inside] → ADP [inside] + Phytanate [outside] + Orthophosphate [inside]. 1.0 H2O (in) + 1.0 Phytanate (in) + 1.0 ATP (in) => 1.0 ADP (in) + 1.0 Orthophosphate (in) + 1.0 Phytanate (out), encoded by TGME49_239020 or ABCB1 [TGME49_260310].
- H2O [inside] + Phosphatidylethanolamine [outside] + ATP [inside] → Phosphatidylethanolamine [inside] + ADP [inside] + Orthophosphate [inside]. 1.0 H2O (in) + 1.0 ATP (in) + 1.0 Phosphatidylethanolamine (out) => 1.0 ADP (in) + 1.0 Orthophosphate (in) + 1.0 Phosphatidylethanolamine (in), encoded by TGME49_239020 or ABCB1 [TGME49_260310].
- Phosphatidylethanolamine [inside] + H2O [inside] + ATP [inside] → Phosphatidylethanolamine [outside] + ADP [inside] + Orthophosphate [inside]. 1.0 H2O (in) + 1.0 ATP (in) + 1.0 Phosphatidylethanolamine (in) => 1.0 ADP (in) + 1.0 Orthophosphate (in) + 1.0 Phosphatidylethanolamine (out), encoded by TGME49_239020 or ABCB1 [TGME49_260310].
- H2O [inside] + ATP [inside] + Phosphatidylcholine [outside] → ADP [inside] + Orthophosphate [inside] + Phosphatidylcholine [inside]. 1.0 H2O (in) + 1.0 Phosphatidylcholine (out) + 1.0 ATP (in) => 1.0 Phosphatidylcholine (in) + 1.0 ADP (in) + 1.0 Orthophosphate (in), encoded by TGME49_239020 or ABCB1 [TGME49_260310].
- H2O [inside] + ATP [inside] + Phosphatidylcholine [inside] → ADP [inside] + Orthophosphate [inside] + Phosphatidylcholine [outside]. 1.0 Phosphatidylcholine (in) + 1.0 H2O (in) + 1.0 ATP (in) => 1.0 Phosphatidylcholine (out) + 1.0 ADP (in) + 1.0 Orthophosphate (in), encoded by TGME49_239020 or ABCB1 [TGME49_260310].
- H2O [inside] + ATP [inside] + Dehydroepiandrosterone [outside] → ADP [inside] + Orthophosphate [inside] + Dehydroepiandrosterone [inside]. 1.0 H2O (in) + 1.0 ATP (in) + 1.0 Dehydroepiandrosterone (out) => 1.0 ADP (in) + 1.0 Orthophosphate (in) + 1.0 Dehydroepiandrosterone (in), encoded by TGME49_239020 or ABCB1 [TGME49_260310].
- H2O [inside] + ATP [inside] + Dehydroepiandrosterone [inside] → ADP [inside] + Dehydroepiandrosterone [outside] + Orthophosphate [inside]. 1.0 H2O (in) + 1.0 ATP (in) + 1.0 Dehydroepiandrosterone (in) => 1.0 ADP (in) + 1.0 Orthophosphate (in) + 1.0 Dehydroepiandrosterone (out), encoded by TGME49_239020 or ABCB1 [TGME49_260310].
- H2O [inside] + Acetyl adenylate [outside] + ATP [inside] → ADP [inside] + Acetyl adenylate [inside] + Orthophosphate [inside]. 1.0 H2O (in) + 1.0 ATP (in) + 1.0 Acetyl adenylate (out) => 1.0 Acetyl adenylate (in) + 1.0 ADP (in) + 1.0 Orthophosphate (in), encoded by TGME49_239020 or ABCB1 [TGME49_260310].
- H2O [inside] + ATP [inside] + Acetyl adenylate [inside] → ADP [inside] + Acetyl adenylate [outside] + Orthophosphate [inside]. 1.0 H2O (in) + 1.0 ATP (in) + 1.0 Acetyl adenylate (in) => 1.0 ADP (in) + 1.0 Orthophosphate (in) + 1.0 Acetyl adenylate (out), encoded by TGME49_239020 or ABCB1 [TGME49_260310].
- H+ [outside] + 2 Hydrochloric acid [inside] ⇌ H+ [inside] + 2 Hydrochloric acid [outside]. 2.0 Hydrochloric acid (in) + 1.0 H+ (out) <=> 1.0 H+ (in) + 2.0 Hydrochloric acid (out), encoded by TGME49_265500 or TGME49_290330.
- Hydrochloric acid [outside] → Hydrochloric acid [inside]. 1.0 Hydrochloric acid (out) => 1.0 Hydrochloric acid (in), encoded by TGME49_254120.
- Hydrochloric acid [inside] ⇌ Hydrochloric acid [outside]. 1.0 Hydrochloric acid (in) <=> 1.0 Hydrochloric acid (out), encoded by TGME49_251780 or TGME49_311720 or HSP70 [TGME49_273760].
- H2O [inside] + ATP [inside] + Linoleate [outside] → ADP [inside] + Orthophosphate [inside] + Linoleate [inside]. 1.0 Linoleate (out) + 1.0 H2O (in) + 1.0 ATP (in) => 1.0 Linoleate (in) + 1.0 ADP (in) + 1.0 Orthophosphate (in), encoded by TGME49_239020 or ABCB1 [TGME49_260310].
- H2O [inside] + ATP [inside] + Linoleate [inside] → ADP [inside] + Linoleate [outside] + Orthophosphate [inside]. 1.0 H2O (in) + 1.0 Linoleate (in) + 1.0 ATP (in) => 1.0 Linoleate (out) + 1.0 ADP (in) + 1.0 Orthophosphate (in), encoded by TGME49_239020 or ABCB1 [TGME49_260310].
- H2O [inside] + Phosphatidate [inside] + ATP [inside] → Phosphatidate [outside] + ADP [inside] + Orthophosphate [inside]. 1.0 H2O (in) + 1.0 ATP (in) + 1.0 Phosphatidate (in) => 1.0 ADP (in) + 1.0 Orthophosphate (in) + 1.0 Phosphatidate (out), encoded by TGME49_239020 or ABCB1 [TGME49_260310].
- H2O [inside] + Phosphatidate [outside] + ATP [inside] → Phosphatidate [inside] + ADP [inside] + Orthophosphate [inside]. 1.0 H2O (in) + 1.0 ATP (in) + 1.0 Phosphatidate (out) => 1.0 ADP (in) + 1.0 Phosphatidate (in) + 1.0 Orthophosphate (in), encoded by TGME49_239020 or ABCB1 [TGME49_260310].
- H2O [inside] + ATP [inside] + Propionyladenylate [outside] → ADP [inside] + Propionyladenylate [inside] + Orthophosphate [inside]. 1.0 H2O (in) + 1.0 Propionyladenylate (out) + 1.0 ATP (in) => 1.0 Propionyladenylate (in) + 1.0 ADP (in) + 1.0 Orthophosphate (in), encoded by TGME49_239020 or ABCB1 [TGME49_260310].
- H2O [inside] + ATP [inside] + Propionyladenylate [inside] → ADP [inside] + Orthophosphate [inside] + Propionyladenylate [outside]. 1.0 H2O (in) + 1.0 Propionyladenylate (in) + 1.0 ATP (in) => 1.0 Propionyladenylate (out) + 1.0 ADP (in) + 1.0 Orthophosphate (in), encoded by TGME49_239020 or ABCB1 [TGME49_260310].
- Cys-Gly [outside] → Cys-Gly [inside]. 1.0 Cys-Gly (out) => 1.0 Cys-Gly (in), encoded by TGME49_215940.
- H2O [inside] + ATP [inside] + Cys-Gly [inside] → ADP [inside] + Orthophosphate [inside] + Cys-Gly [outside]. 1.0 H2O (in) + 1.0 Cys-Gly (in) + 1.0 ATP (in) => 1.0 Cys-Gly (out) + 1.0 ADP (in) + 1.0 Orthophosphate (in), encoded by TGME49_239020 or ABCB1 [TGME49_260310].
- H2O [inside] + ATP [inside] + Cys-Gly [outside] → ADP [inside] + Cys-Gly [inside] + Orthophosphate [inside]. 1.0 H2O (in) + 1.0 Cys-Gly (out) + 1.0 ATP (in) => 1.0 Cys-Gly (in) + 1.0 ADP (in) + 1.0 Orthophosphate (in), encoded by TGME49_239020 or ABCB1 [TGME49_260310].
- Cys-Gly [inside] → Cys-Gly [outside]. 1.0 Cys-Gly (in) => 1.0 Cys-Gly (out), encoded by TGME49_215940.
- H2O [inside] + ATP [inside] + 15(S)-HPETE [inside] → ADP [inside] + 15(S)-HPETE [outside] + Orthophosphate [inside]. 1.0 H2O (in) + 1.0 15(S)-HPETE (in) + 1.0 ATP (in) => 1.0 15(S)-HPETE (out) + 1.0 ADP (in) + 1.0 Orthophosphate (in), encoded by TGME49_239020 or ABCB1 [TGME49_260310].
- H2O [inside] + ATP [inside] + 15(S)-HPETE [outside] → ADP [inside] + Orthophosphate [inside] + 15(S)-HPETE [inside]. 1.0 H2O (in) + 1.0 ATP (in) + 1.0 15(S)-HPETE (out) => 1.0 15(S)-HPETE (in) + 1.0 ADP (in) + 1.0 Orthophosphate (in), encoded by TGME49_239020 or ABCB1 [TGME49_260310].
- H2O [inside] + ATP [inside] + Phosphatidylserine [inside] → ADP [inside] + Phosphatidylserine [outside] + Orthophosphate [inside]. 1.0 H2O (in) + 1.0 Phosphatidylserine (in) + 1.0 ATP (in) => 1.0 Phosphatidylserine (out) + 1.0 ADP (in) + 1.0 Orthophosphate (in), encoded by TGME49_239020 or ABCB1 [TGME49_260310].
- H2O [inside] + ATP [inside] + Phosphatidylserine [outside] → ADP [inside] + Orthophosphate [inside] + Phosphatidylserine [inside]. 1.0 H2O (in) + 1.0 Phosphatidylserine (out) + 1.0 ATP (in) => 1.0 Phosphatidylserine (in) + 1.0 ADP (in) + 1.0 Orthophosphate (in), encoded by TGME49_239020 or ABCB1 [TGME49_260310].
- H2O [inside] + ATP [inside] + 1-Alkyl-2-acylglycerophosphoethanolamine [outside] → ADP [inside] + Orthophosphate [inside] + 1-Alkyl-2-acylglycerophosphoethanolamine [inside]. 1.0 H2O (in) + 1.0 1-Alkyl-2-acylglycerophosphoethanolamine (out) + 1.0 ATP (in) => 1.0 1-Alkyl-2-acylglycerophosphoethanolamine (in) + 1.0 ADP (in) + 1.0 Orthophosphate (in), encoded by TGME49_239020 or ABCB1 [TGME49_260310].
- H2O [inside] + ATP [inside] + 1-Alkyl-2-acylglycerophosphoethanolamine [inside] → ADP [inside] + 1-Alkyl-2-acylglycerophosphoethanolamine [outside] + Orthophosphate [inside]. 1.0 H2O (in) + 1.0 1-Alkyl-2-acylglycerophosphoethanolamine (in) + 1.0 ATP (in) => 1.0 1-Alkyl-2-acylglycerophosphoethanolamine (out) + 1.0 ADP (in) + 1.0 Orthophosphate (in), encoded by TGME49_239020 or ABCB1 [TGME49_260310].
- H2O [inside] + ATP [inside] + Arachidonate [outside] → ADP [inside] + Arachidonate [inside] + Orthophosphate [inside]. 1.0 H2O (in) + 1.0 Arachidonate (out) + 1.0 ATP (in) => 1.0 Arachidonate (in) + 1.0 ADP (in) + 1.0 Orthophosphate (in), encoded by TGME49_239020 or ABCB1 [TGME49_260310].
- H2O [inside] + ATP [inside] + Arachidonate [inside] → ADP [inside] + Arachidonate [outside] + Orthophosphate [inside]. 1.0 H2O (in) + 1.0 Arachidonate (in) + 1.0 ATP (in) => 1.0 Arachidonate (out) + 1.0 ADP (in) + 1.0 Orthophosphate (in), encoded by TGME49_239020 or ABCB1 [TGME49_260310].
- H2O [inside] + ATP [inside] + Histamine [inside] → ADP [inside] + Histamine [outside] + Orthophosphate [inside]. 1.0 H2O (in) + 1.0 Histamine (in) + 1.0 ATP (in) => 1.0 Histamine (out) + 1.0 ADP (in) + 1.0 Orthophosphate (in), encoded by TGME49_239020 or ABCB1 [TGME49_260310].
- H2O [inside] + ATP [inside] + Histamine [outside] → ADP [inside] + Histamine [inside] + Orthophosphate [inside]. 1.0 H2O (in) + 1.0 Histamine (out) + 1.0 ATP (in) => 1.0 Histamine (in) + 1.0 ADP (in) + 1.0 Orthophosphate (in), encoded by TGME49_239020 or ABCB1 [TGME49_260310].

Genes: TGME49_225140, TGME49_236020, TGME49_260220, GT1, TGME49_251780, TGME49_311720, HSP70, TGME49_224190, TGME49_244440, TGME49_233130, TGME49_239020, ABCB1, TGME49_204370, TGME49_227580, TGME49_203030, TGME49_215940, TGME49_249702, TGME49_284598, TGME49_284602, TGME49_249900, TGME49_265500, TGME49_290330, TGME49_254120, TGME49_318650